Aminobenzoate degradation - Halomonas sp. KO116
KEGG pathway hak00627
Organism: Halomonas sp. KO116 (Prokaryotes > Bacteria > other Gammaproteobacteria > Halomonas)
The steps and any description are KEGG's general ones. This genome's genes are matched to them by orthology.
Class: Metabolism > Xenobiotics biodegradation and metabolism

Reactions
  Anthranilate => Anthraniloyl-CoA. ATP + Anthranilate + CoA <=> AMP + Diphosphate + Anthraniloyl-CoA (R00982, EC 6.2.1.32). Catalysed by 2-aminobenzoate-CoA ligase: KO116_00942.
  Benzoyl phosphate => Benzoate. Benzoyl phosphate + H2O <=> Benzoate + Orthophosphate (R01421, EC 3.6.1.7). Catalysed by acylphosphatase: KO116_02269.
  4-Hydroxy-3-methoxy-benzaldehyde => Vanillate. 4-Hydroxy-3-methoxy-benzaldehyde + NAD+ + H2O <=> Vanillate + NADH + H+ (R05699, EC 1.2.1.67). Catalysed by vanillin dehydrogenase: KO116_00171.
  (S)-Mandelate <=> (R)-Mandelate (R03791, EC 5.1.2.2). Catalysed by mandelate racemase: KO116_03909.
  4-Hydroxybenzaldehyde => 4-Hydroxybenzoate. 4-Hydroxybenzaldehyde + NAD+ + H2O <=> 4-Hydroxybenzoate + NADH + H+ (R01293, EC 1.2.1.28). Catalysed by benzaldehyde dehydrogenase (NAD): KO116_03910.
  (S)-4-Hydroxymandelate => 4-Hydroxyphenylglyoxylate. (S)-4-Hydroxymandelate + Acceptor <=> 4-Hydroxyphenylglyoxylate + Reduced acceptor (R04160, EC 1.1.99.31). Catalysed by (S)-mandelate dehydrogenase: KO116_03908.
  4-Hydroxyphenylglyoxylate => 4-Hydroxybenzaldehyde. 4-Hydroxyphenylglyoxylate <=> 4-Hydroxybenzaldehyde + CO2 (R02672, EC 4.1.1.7). Catalysed by benzoylformate decarboxylase: KO116_03907.
  Links Ferulate and Feruloyl-CoA. Ferulate + CoA + ATP <=> Feruloyl-CoA + Products of ATP breakdown (R05744, EC 6.2.1.34). Catalysed by trans-feruloyl-CoA synthase: KO116_00193.
  (S)-Mandelate => alpha-Oxo-benzeneacetic acid. (S)-Mandelate + FMN <=> alpha-Oxo-benzeneacetic acid + Reduced FMN (R07664, EC 1.1.99.31). Catalysed by (S)-mandelate dehydrogenase: KO116_03908.
  alpha-Oxo-benzeneacetic acid => Benzaldehyde. alpha-Oxo-benzeneacetic acid <=> Benzaldehyde + CO2 (R01764, EC 4.1.1.7). Catalysed by benzoylformate decarboxylase: KO116_03907.
  Benzaldehyde => Benzoate. Benzaldehyde + NAD+ + H2O <=> Benzoate + NADH + H+ (R01419, EC 1.2.1.28). Catalysed by benzaldehyde dehydrogenase (NAD): KO116_03910.
  Phenol => Catechol. Phenol + Oxygen + NADPH + H+ <=> Catechol + NADP+ + H2O (R00815, EC 1.14.13.7). Catalysed by phenol 2-monooxygenase (NADPH): KO116_00395.
  Phenol => 4-Hydroxybenzoate. 4-Hydroxybenzoate <=> Phenol + CO2 (R01238, EC 4.1.1.61). Catalysed by flavin prenyltransferase: KO116_01903.
  Benzamide => Benzoate. Benzamide + H2O <=> Benzoate + Ammonia (R05590, EC 3.5.1.4). Catalysed by amidase: KO116_00200.
